AGORA2 Salmonella enterica subsp enterica serovar Newport str CVM 19593: Pyruvate metabolism
Organism: Salmonella enterica subsp enterica serovar Newport str CVM 19593
32 reactions and 62 genes.

reaction | equation | compartment | EC | gene rule | PMID
2HAGH: S-(2-Hydroxyacyl)glutathione hydrolase | H2O + S-(2-Hydroxyacyl)glutathione <-> 2-Hydroxy carboxylate + Reduced glutathione | cytosol | - | WP_000286124.1 | -
LGTHL: Lactoylglutathione Lyase | Reduced glutathione + methylglyoxal -> (R)-S-lactoylglutathionate(1-) | cytosol | 4.4.1.5 | SEEN593_RS38215 or WP_001237787.1 | -
GLYOX: Hydroxyacylglutathione Hydrolase | H2O + (R)-S-lactoylglutathionate(1-) -> Reduced glutathione + H+ + D-lactate | cytosol | 3.1.2.6 | (SEEN593_RS36645 or WP_001052773.1) or WP_000286124.1 | -
D_LACD: D-Lactate dehydrogenase irreversible | 2 Ferricytochrome c + D-lactate -> 2 Ferrocytochrome C + 2 H+ + Pyruvate | cytosol | 1.1.2.4, 1.1.2.5 | SEEN593_RS33220 or SEEN593_RS40505 or WP_000095234.1 | -
ACHBS: 2-aceto-2-hydroxybutanoate synthase | 2-Oxobutanoate + H+ + Pyruvate -> (S)-2-Aceto-2-hydroxybutanoate + CO2 | cytosol | 2.2.1.6 | WP_000168439.1 | -
ACTLDCCL: acetylenedicarboxylate carboxy-lyase (pyruvate-forming) | Acetylenedicarboxylate + H2O + H+ <-> CO2 + Pyruvate | cytosol | - | WP_001173251.1 | -
LDH_D: D-Lactate Dehydrogenase | D-lactate + NAD+ <-> H+ + NADH + Pyruvate | cytosol | 1.1.1.28 | (SEEN593_RS33220 or SEEN593_RS40505 or WP_000095234.1) or (SEEN593_RS33220 or SEEN593_RS40505 or WP_000095234.1) | -
PFL: pyruvate formate lyase | CoA + Pyruvate -> Acetyl-CoA + Formate | cytosol | 2.3.1.54 | (SEEN593_RS41345 or SEEN593_RS29210 or SEEN593_RS35975) or (SEEN593_RS35980 or SEEN593_RS29205 or SEEN593_RS24155) | -
ACALD: acetaldehyde dehydrogenase (acetylating) | Acetaldehyde + CoA + NAD+ <-> Acetyl-CoA + H+ + NADH | cytosol | 1.2.1.10 | SEEN593_RS32715 or SEEN593_RS43060 | -
ACCOACL: Acetyl-CoA:carbon-dioxide ligase (ADP-forming) | Acetyl-CoA + Carboxybiotin-carboxyl-carrier protein -> Holocarboxylase (biotin covalent bound to Lys residue of apoC) + Malonyl-CoA | cytosol | 6.4.1.2 | SEEN593_RS35070 and SEEN593_RS44825 | -
POR4: Pyruvate-flavodoxin oxidoreductase (EC 1.2.7.-) | Acetyl-CoA + CO2 + Reduced ferredoxin <-> CoA + Oxidized ferredoxin + H+ + Pyruvate | cytosol | 1.2.7.1 | SEEN593_RS33205 | -
PYRDC: pyruvate decarboxylase | H+ + Pyruvate -> Acetaldehyde + CO2 | cytosol | 4.1.1.1 | SEEN593_RS45025 or SEEN593_RS45025 | -
PTAr: phosphotransacetylase | Acetyl-CoA + phosphate <-> Acetyl phosphate + CoA | cytosol | 2.3.1.8 | SEEN593_RS44680 or WP_000086692.1 | -
ACKr: acetate kinase | Acetate + ATP <-> Acetyl phosphate + ADP | cytosol | 2.7.2.1 | (SEEN593_RS44675 or SEEN593_RS41340 or WP_000095689.1) or (SEEN593_RS41340 or WP_000120647.1 or WP_001001860.1) | -
ACYP_2: acylphosphatase (2) | Acetyl phosphate + H2O -> Acetate + H+ + phosphate | cytosol | 3.6.1.7 | SEEN593_RS24460 | -
PPIACPT: Pyrophosphate:acetate phosphotransferase | Acetate + Diphosphate -> Acetyl phosphate + phosphate | cytosol | - | WP_000855337.1 or SEEN593_RS26720 or SEEN593_RS31945 or WP_000428751.1 | -
LDH_D2: D-lactate dehydrogenase | D-lactate + Ubiquinone-8 -> Pyruvate + Ubiquinol-8 | cytosol | 1.1.2.4 | SEEN593_RS33220 or SEEN593_RS40505 or WP_000095234.1 | -
3SCITMCOAHL: L-Citramalyl-CoA hydro-lyase | (3S)-citramalyl-CoA(5-) <-> H2O + itaconyl-CoA(5-) | cytosol | - | SEEN593_RS40715 | -
AACGLYDH: aldehyde dehydrogenase (aminoacetaldehyde, nad[c]) | Aminoacetaldehyde + H2O + NAD+ <-> Glycine + 2 H+ + NADH | cytosol | 1.2.1.3 | WP_001097680.1 or SEEN593_RS41905 or WP_000153505.1 or WP_000183994.1 | -
ACTNR: (R)-Acetoin racemase | (R)-Acetoin <-> (S)-Acetoin | cytosol | - | SEEN593_RS27035 or SEEN593_RS35805 or WP_000816284.1 | -
AKGS: 2-Oxogluterate synthase | CO2 + NADH + Succinyl-CoA -> 2-Oxoglutarate + CoA + NAD+ | cytosol | 1.2.4.2, 1.8.1.4, 2.3.1.61 | SEEN593_RS33810 or SEEN593_RS33805 or WP_000972963.1 | -
ALCD19: alcohol dehydrogenase (glycerol) | D-Glyceraldehyde + H+ + NADH <-> Glycerol + NAD+ | cytosol | 1.1.1.1 | WP_000152553.1 or WP_000864924.1 or SEEN593_RS32715 or SEEN593_RS26625 or SEEN593_RS29600 | -
HEDCHL: 2-Hydroxyethylenedicarboxylate hydro-lyase | enol-Oxaloacetate <-> Acetylenedicarboxylate + H2O | cytosol | - | WP_001173251.1 | -
LCADi: Lactaldehyde Dehydrogenase | H2O + (S)-lactaldehyde + NAD+ -> 2 H+ + L-lactate + NADH | cytosol | 1.2.1.22 | SEEN593_RS27955 or SEEN593_RS35625 | -
LACL: S lactate acetaldehyde lyase formate forming | L-lactate -> Acetaldehyde + Formate | cytosol | - | SEEN593_RS26240 | -
L_LACD: L-Lactate dehydrogenase, irreversible | 2 Ferricytochrome c + L-lactate -> 2 Ferrocytochrome C + 2 H+ + Pyruvate | cytosol | - | SEEN593_RS39655 | -
L_LACD2: L-Lactate dehydrogenase (ubiquinone) | L-lactate + Ubiquinone-8 -> Pyruvate + Ubiquinol-8 | cytosol | 1.1.2.3 | SEEN593_RS39655 | -
L_LACD3: L-Lactate dehydrogenase (menaquinone) | L-lactate + Menaquinone 8 -> Menaquinol 8 + Pyruvate | cytosol | 1.1.2.3 | SEEN593_RS39655 | -
LCAR2: Lactaldehyde reductase (glycolaldehyde) | glycolaldehyde + H+ + NADH <-> 1,2-Ethanediol + NAD+ | cytosol | - | SEEN593_RS42720 or WP_000009249.1 or WP_000013570.1 | -
ME2: Malic Enzyme (NADP) | L-malate + NADP+ -> CO2 + NADPH + Pyruvate | cytosol | 1.1.1.40 | SEEN593_RS43020 or WP_000344299.1 | -
MGSA: Methylglyoxal Synthase | Dihydroxyacetone phosphate -> methylglyoxal + phosphate | cytosol | 4.2.3.3 | SEEN593_RS24425 or WP_000424187.1 | -
PPC: phosphoenolpyruvate carboxylase | CO2 + H2O + Phosphoenolpyruvate -> H+ + Oxaloacetate + phosphate | cytosol | 4.1.1.31 | SEEN593_RS36000 or WP_001005548.1 | -